# Cardiolipin Biosynthesis CL(22:5(4Z,7Z,10Z,13Z,16Z)/18:2(9Z,12Z)/18:2(9Z,12Z)/18:1(9Z)) (SMP0095405, PW096426)

Organism: Rattus norvegicus
Category: Metabolic

## Description
Cardiolipin (CL) is an important component of the inner mitochondrial membrane where it constitutes about 20% of the total lipid composition. It is essential for the optimal function of numerous enzymes that are involved in mitochondrial energy metabolism (Wikipedia). Cardiolipin biosynthesis occurs mainly in the mitochondria, but there also exists an alternative synthesis route for CDP-diacylglycerol that takes place in the endoplasmic reticulum. This second route may supplement this pathway. All membrane-localized enzymes are coloured dark green in the image. First, dihydroxyacetone phosphate (or glycerone phosphate) from glycolysis is used by the cytosolic enzyme glycerol-3-phosphate dehydrogenase [NAD(+)] to synthesize sn-glycerol 3-phosphate. Second, the mitochondrial outer membrane enzyme glycerol-3-phosphate acyltransferase esterifies an acyl-group to the sn-1 position of sn-glycerol 3-phosphate to form 1-acyl-sn-glycerol 3-phosphate (lysophosphatidic acid or LPA). Third, the enzyme 1-acyl-sn-glycerol-3-phosphate acyltransferase converts LPA into phosphatidic acid (PA or 1,2-diacyl-sn-glycerol 3-phosphate) by esterifying an acyl-group to the sn-2 position of the glycerol backbone. PA is then transferred to the inner mitochondrial membrane to continue cardiolipin synthesis. Fourth, magnesium-dependent phosphatidate cytidylyltransferase catalyzes the conversion of PA into CDP-diacylglycerol. Fifth, CDP-diacylglycerol--glycerol-3-phosphate 3-phosphatidyltransferase synthesizes phosphatidylglycerophosphate (PGP). Sixth, phosphatidylglycerophosphatase and protein-tyrosine phosphatase dephosphorylates PGP to form phosphatidylglycerol (PG). Last, cardiolipin synthase catalyzes the synthesis of cardiolipin by transferring a phosphatidyl group from a second CDP-diacylglycerol to PG. It requires a divalent metal cation cofactor.

## Reactions and transport
1. NADH + Dihydroxyacetone phosphate + Hydrogen Ion => NAD + Glycerol 3-phosphate; catalysed by Glycerol-3-phosphate dehydrogenase [NAD(+)], cytoplasmic (Gpd1l)
2. Osbondoyl-CoA + Glycerol 3-phosphate => Coenzyme A + LPA(22:5(4Z,7Z,10Z,13Z,16Z)/0:0); catalysed by Glycerol-3-phosphate acyltransferase 2, mitochondrial (Gpat2)
3. Linoleoyl-CoA + LPA(22:5(4Z,7Z,10Z,13Z,16Z)/0:0) => Coenzyme A + PA(22:5(4Z,7Z,10Z,13Z,16Z)/18:2(9Z,12Z)); catalysed by 1-acylglycerol-3-phosphate O-acyltransferase 1
4. Transport: PA(22:5(4Z,7Z,10Z,13Z,16Z)/18:2(9Z,12Z)) [Mitochondrial Outer Membrane] => PA(22:5(4Z,7Z,10Z,13Z,16Z)/18:2(9Z,12Z)) [Mitochondrial Inner Membrane]
5. PA(22:5(4Z,7Z,10Z,13Z,16Z)/18:2(9Z,12Z)) + Cytidine triphosphate => CDP-DG(22:5(4Z,7Z,10Z,13Z,16Z)/18:2(9Z,12Z)) + Pyrophosphate; catalysed by Phosphatidate cytidylyltransferase (Cds2); EC 2.7.7.41
6. CDP-DG(22:5(4Z,7Z,10Z,13Z,16Z)/18:2(9Z,12Z)) + Glycerol 3-phosphate => Cytidine monophosphate + PGP(22:5(4Z,7Z,10Z,13Z,16Z)/18:2(9Z,12Z)); catalysed by CDP-diacylglycerol--glycerol-3-phosphate 3-phosphatidyltransferase (Pgs1); EC 2.7.8.5
7. Water + PGP(22:5(4Z,7Z,10Z,13Z,16Z)/18:2(9Z,12Z)) => PG(22:5(4Z,7Z,10Z,13Z,16Z)/18:2(9Z,12Z)) + Phosphate; catalysed by Phosphatidylglycerophosphatase and protein-tyrosine phosphatase 1 (Ptpmt1)
8. CDP-DG(18:2(9Z,12Z)/18:1(9Z)) + PG(22:5(4Z,7Z,10Z,13Z,16Z)/18:2(9Z,12Z)) => Cytidine monophosphate + CL(22:5(4Z,7Z,10Z,13Z,16Z)/18:2(9Z,12Z)/18:2(9Z,12Z)/18:1(9Z)); catalysed by Cardiolipin synthase (CMP-forming) (Crls1)

## Linked pathways
Glycolysis via Dihydroxyacetone phosphate

## Proteins
Phosphatidate cytidylyltransferase (Cds2, G3V8W2); Phosphatidylglycerophosphatase and protein-tyrosine phosphatase 1 (Ptpmt1, G3V7B6); CDP-diacylglycerol--glycerol-3-phosphate 3-phosphatidyltransferase (Pgs1, D4A5W8); Cardiolipin synthase (CMP-forming) (Crls1, Q5U2V5); Glycerol-3-phosphate dehydrogenase [NAD(+)] (Gpd1l, D3ZAP9); Glycerol-3-phosphate acyltransferase 2, mitochondrial (Gpat2, D3ZI76); 1-acylglycerol-3-phosphate O-acyltransferase 1

## Metabolites
CDP-DG(18:2(9Z,12Z)/18:1(9Z)); CDP-DG(22:5(4Z,7Z,10Z,13Z,16Z)/18:2(9Z,12Z)); CL(22:5(4Z,7Z,10Z,13Z,16Z)/18:2(9Z,12Z)/18:2(9Z,12Z)/18:1(9Z)); Coenzyme A; Cytidine monophosphate; Cytidine triphosphate; Dihydroxyacetone phosphate; Glycerol 3-phosphate; Hydrogen Ion; LPA(22:5(4Z,7Z,10Z,13Z,16Z)/0:0); Linoleoyl-CoA; NAD; NADH; Osbondoyl-CoA; PA(22:5(4Z,7Z,10Z,13Z,16Z)/18:2(9Z,12Z)); PG(22:5(4Z,7Z,10Z,13Z,16Z)/18:2(9Z,12Z)); PGP(22:5(4Z,7Z,10Z,13Z,16Z)/18:2(9Z,12Z)); Phosphate; Pyrophosphate; Water